Path2Models BMID000000140700: Fatty acid biosynthesis
Organism: Burkholderia pseudomallei (strain K96243)
45 reactions and 36 genes.
The model assigns no subsystems; reactions are grouped by the KEGG pathway of their KEGG reaction, so a group may be only a fragment of its pathway. Arrows are two-way because the pipeline did not curate directions.

1. R07765, EC 1.3.1.93
   H(+) + NADH(2-) + (2E)-Octadecenoyl-[acp] <=> Octadecanoyl-[acyl-carrier protein] + NAD(+)  (intracellular)
   Genes: BPSL2204 or BPSS0721

2. Acyl-[acyl-carrier-protein],hydrogen-donor:oxygen oxidoreductase, EC 1.14.19.2
   Oleoyl-[acyl-carrier protein] + 2 H2O + an oxidized electron acceptor <=> Octadecanoyl-[acyl-carrier protein] + AH2 + dioxygen  (intracellular)
   Genes: BPSL0911 or BPSS2040

3. Hexadecanoyl-[acyl-carrier protein]:malonyl-CoA C-acyltransferase(decarboxylating, oxoacyl- and enoyl-reducing), EC 1.3.1.9, 2.3.1.86
   H(+) + NADH(2-) + trans-Hexadec-2-enoyl-[acp] <=> NAD(+) + palmitoyl-[acyl-carrier protein]  (intracellular)
   Genes: BPSL2204 or BPSS0721

4. R07762, EC 2.3.1.179, 2.3.1.199, 2.3.1.41
   CO(2) + 3-Oxostearoyl-[acp] + holo-[acyl-carrier protein] <=> carboxyacetyl-[acyl-carrier protein] + palmitoyl-[acyl-carrier protein]  (intracellular)
   Genes: BPSL2438

5. Hexadecanoyl-[acyl-carrier protein:malonyl-CoA C-acyltransferase(decarboxylating, oxoacyl- and enoyl-reducing and thioester-hydrolysing), EC 1.3.1.10, 2.3.1.85
   H(+) + trans-Hexadec-2-enoyl-[acp] + NADPH <=> NADP(+) + palmitoyl-[acyl-carrier protein]  (intracellular)
   Genes: BPSL2204 or BPSS0721

6. R07763, EC 1.1.1.100
   H(+) + 3-Oxostearoyl-[acp] + NADPH <=> 3-Hydroxyoctadecanoyl-[acp] + NADP(+)  (intracellular)
   Genes: BPSL1019 or BPSL1167 or BPSL2440 or BPSS0794 or BPSS0866 or BPSS1256

7. R07764, EC 4.2.1.134
   H2O + (2E)-Octadecenoyl-[acp] <=> 3-Hydroxyoctadecanoyl-[acp]  (intracellular)
   Genes: BPSL2148

8. (3R)-3-Hydroxypalmitoyl-[acyl-carrier-protein]:NADP+ oxidoreductase, EC 1.1.1.100, 2.3.1.85, 2.3.1.86
   H(+) + 3-oxopalmitoyl-[acyl-carrier protein] + NADPH <=> (3R)-3-Hydroxypalmitoyl-[acyl-carrier protein] + NADP(+)  (intracellular)
   Genes: BPSL1019 or BPSL1167 or BPSL2440 or BPSS0794 or BPSS0866 or BPSS1256

9. (3R)-3-Hydroxypalmitoyl-[acyl-carrier-protein] hydro-lyase, EC 2.3.1.85, 2.3.1.86, 4.2.1.59, 4.2.1.61
   H2O + trans-Hexadec-2-enoyl-[acp] <=> (3R)-3-Hydroxypalmitoyl-[acyl-carrier protein]  (intracellular)
   Genes: BPSL2148

10. (3R)-3-Hydroxytetradecanoyl-[acyl-carrier-protein]:NADP+ oxidoreductase, EC 1.1.1.100, 2.3.1.85, 2.3.1.86
   H(+) + 3-Oxotetradecanoyl-[acp] + NADPH <=> (3R)-3-Hydroxytetradecanoyl-[acyl-carrier protein] + NADP(+)  (intracellular)
   Genes: BPSL1019 or BPSL1167 or BPSL2440 or BPSS0794 or BPSS0866 or BPSS1256

11. (3R)-3-Hydroxypalmitoyl-[acyl-carrier-protein] hydro-lyase, EC 2.3.1.85, 2.3.1.86, 4.2.1.59, 4.2.1.61
   H2O + trans-Tetradec-2-enoyl-[acp] <=> (3R)-3-Hydroxytetradecanoyl-[acyl-carrier protein]  (intracellular)
   Genes: BPSL2148

12. (3R)-3-Hydroxydodecanoyl-[acyl-carrier-protein]:NADP+ oxidoreductase, EC 1.1.1.100, 2.3.1.85, 2.3.1.86
   H(+) + 3-Oxododecanoyl-[acp] + NADPH <=> (R)-3-Hydroxydodecanoyl-[acp] + NADP(+)  (intracellular)
   Genes: BPSL1019 or BPSL1167 or BPSL2440 or BPSS0794 or BPSS0866 or BPSS1256

13. (3R)-3-Hydroxybutanoyl-[acyl-carrier-protein] hydro-lyase, EC 2.3.1.85, 2.3.1.86, 4.2.1.58, 4.2.1.59, 4.2.1.60, 4.2.1.61
   H2O + trans-Dodec-2-enoyl-[acp] <=> (R)-3-Hydroxydodecanoyl-[acp]  (intracellular)
   Genes: BPSL2148

14. (3R)-3-Hydroxydecanoyl-[acyl-carrier-protein]:NADP+ oxidoreductase, EC 1.1.1.100, 2.3.1.85, 2.3.1.86
   H(+) + 3-Oxodecanoyl-[acp] + NADPH <=> (3R)-3-Hydroxydecanoyl-[acyl-carrier protein] + NADP(+)  (intracellular)
   Genes: BPSL1019 or BPSL1167 or BPSL2440 or BPSS0794 or BPSS0866 or BPSS1256

15. (3R)-3-Hydroxybutanoyl-[acyl-carrier-protein] hydro-lyase, EC 2.3.1.85, 2.3.1.86, 4.2.1.58, 4.2.1.59, 4.2.1.60, 4.2.1.61
   H2O + trans-Dec-2-enoyl-[acp] <=> (3R)-3-Hydroxydecanoyl-[acyl-carrier protein]  (intracellular)
   Genes: BPSL2148

16. (3R)-3-Hydroxyoctanoyl-[acyl-carrier-protein]:NADP+ oxidoreductase, EC 1.1.1.100, 2.3.1.85, 2.3.1.86
   H(+) + 3-Oxooctanoyl-[acp] + NADPH <=> (3R)-3-Hydroxyoctanoyl-[acyl-carrier protein] + NADP(+)  (intracellular)
   Genes: BPSL1019 or BPSL1167 or BPSL2440 or BPSS0794 or BPSS0866 or BPSS1256

17. (3R)-3-Hydroxybutanoyl-[acyl-carrier-protein] hydro-lyase, EC 2.3.1.85, 2.3.1.86, 4.2.1.58, 4.2.1.59, 4.2.1.61
   H2O + trans-Oct-2-enoyl-[acp] <=> (3R)-3-Hydroxyoctanoyl-[acyl-carrier protein]  (intracellular)
   Genes: BPSL2148

18. (3R)-3-Hydroxyhexanoyl-[acyl-carrier-protein]:NADP+ oxidoreductase, EC 1.1.1.100, 2.3.1.85, 2.3.1.86
   H(+) + 3-Oxohexanoyl-[acp] + NADPH <=> (R)-3-Hydroxyhexanoyl-[acp] + NADP(+)  (intracellular)
   Genes: BPSL1019 or BPSL1167 or BPSL2440 or BPSS0794 or BPSS0866 or BPSS1256

19. (3R)-3-Hydroxybutanoyl-[acyl-carrier-protein] hydro-lyase, EC 2.3.1.85, 2.3.1.86, 4.2.1.58, 4.2.1.59
   H2O + trans-Hex-2-enoyl-[acp] <=> (R)-3-Hydroxyhexanoyl-[acp]  (intracellular)
   Genes: BPSL2148

20. (3R)-3-Hydroxybutanoyl-[acyl-carrier protein]:NADP+ oxidoreductase, EC 1.1.1.100, 2.3.1.85, 2.3.1.86
   H(+) + acetoacetyl-[acyl-carrier protein] + NADPH <=> NADP(+) + (3R)-3-Hydroxybutanoyl-[acyl-carrier protein]  (intracellular)
   Genes: BPSL1019 or BPSL1167 or BPSL2440 or BPSS0794 or BPSS0866 or BPSS1256

21. (3R)-3-Hydroxybutanoyl-[acyl-carrier-protein] hydro-lyase, EC 4.2.1.58, 4.2.1.59
   H2O + But-2-enoyl-[acyl-carrier protein] <=> (3R)-3-Hydroxybutanoyl-[acyl-carrier protein]  (intracellular)
   Genes: BPSL2148

22. Tetradecanoyl-[acyl-carrier protein]:malonyl-CoA C-acyltransferase(decarboxylating, oxoacyl- and enoyl-reducing and thioester-hydrolysing), EC 1.3.1.10, 2.3.1.85
   H(+) + trans-Tetradec-2-enoyl-[acp] + NADPH <=> NADP(+) + myristoyl-[acyl-carrier protein]  (intracellular)
   Genes: BPSL2204 or BPSS0721

23. Tetradecanoyl-[acyl-carrier protein]:malonyl-[acyl-carrier-protein] C-acyltransferase (decarboxylating), EC 2.3.1.179, 2.3.1.180, 2.3.1.41, 2.3.1.85, 2.3.1.86
   CO(2) + 3-oxopalmitoyl-[acyl-carrier protein] + holo-[acyl-carrier protein] <=> carboxyacetyl-[acyl-carrier protein] + myristoyl-[acyl-carrier protein]  (intracellular)
   Genes: BPSL2438

24. Acyl-[acyl-carrier-protein]:malonyl-[acyl-carrier-protein] C-acyltransferase (decarboxylating), EC 2.3.1.179, 2.3.1.180, 2.3.1.41, 2.3.1.85, 2.3.1.86
   acetyl-[acyl-carrier protein] + carboxyacetyl-[acyl-carrier protein] <=> acetoacetyl-[acyl-carrier protein] + CO(2) + holo-[acyl-carrier protein]  (intracellular)
   Genes: BPSL2442 or BPSL3324 or BPSL3326 or BPSS0484 or BPSL2438

25. acetyl-CoA:[acyl-carrier-protein] S-acetyltransferase, EC 2.3.1.179, 2.3.1.180, 2.3.1.38, 2.3.1.41, 2.3.1.85, 2.3.1.86
   CoA + acetyl-[acyl-carrier protein] <=> acetyl-CoA(4-) + holo-[acyl-carrier protein]  (intracellular)
   Genes: BPSL2442 or BPSL3324 or BPSL3326 or BPSS0484 or MetaCyc_GJNI_4282_MONOMER or MetaCyc_GJNI_1461_MONOMER or MetaCyc_GJNI_1770_MONOMER or MetaCyc_GJNI_3117_MONOMER or MetaCyc_GJNI_3493_MONOMER

26. dodecanoyl-[acyl-carrier-protein]:malonyl-[acyl-carrier-protein] C-acyltransferase (decarboxylating), EC 2.3.1.179, 2.3.1.180, 2.3.1.41, 2.3.1.85, 2.3.1.86
   CO(2) + 3-Oxotetradecanoyl-[acp] + holo-[acyl-carrier protein] <=> carboxyacetyl-[acyl-carrier protein] + a dodecanoyl-[acp]  (intracellular)
   Genes: BPSL2438

27. Dodecanoyl-[acyl-carrier protein]:malonyl-CoA C-acyltransferase(decarboxylating, oxoacyl- and enoyl-reducing), EC 1.3.1.9, 2.3.1.86
   H(+) + NADH(2-) + trans-Dodec-2-enoyl-[acp] <=> a dodecanoyl-[acp] + NAD(+)  (intracellular)
   Genes: BPSL2204 or BPSS0721

28. Dodecanoyl-[acyl-carrier protein]: malonyl-CoA C-acyltransferase(decarboxylating, oxoacyl- and enoyl-reducing and thioester-hydrolysing), EC 1.3.1.10, 2.3.1.85
   H(+) + trans-Dodec-2-enoyl-[acp] + NADPH <=> NADP(+) + a dodecanoyl-[acp]  (intracellular)
   Genes: BPSL2204 or BPSS0721

29. Dodecanoyl-[acyl-carrier-protein] hydrolase, EC 3.1.2.14, 3.1.2.21
   H2O + a dodecanoyl-[acp] <=> H(+) + laurate + holo-[acyl-carrier protein]  (intracellular)

30. Decanoyl-[acyl-carrier protein]:malonyl-[acyl-carrier-protein] C-acyltransferase (decarboxylating), EC 2.3.1.179, 2.3.1.180, 2.3.1.41, 2.3.1.85, 2.3.1.86
   CO(2) + 3-Oxododecanoyl-[acp] + holo-[acyl-carrier protein] <=> decanoyl-[acyl-carrier protein] + carboxyacetyl-[acyl-carrier protein]  (intracellular)
   Genes: BPSL2438

31. Decanoyl-[acyl-carrier protein]:malonyl-CoA C-acyltransferase(decarboxylating, oxoacyl- and enoyl-reducing), EC 1.3.1.9, 2.3.1.86
   H(+) + NADH(2-) + trans-Dec-2-enoyl-[acp] <=> decanoyl-[acyl-carrier protein] + NAD(+)  (intracellular)
   Genes: BPSL2204 or BPSS0721

32. Decanoyl-[acyl-carrier protein]:malonyl-CoA C-acyltransferase(decarboxylating, oxoacyl- and enoyl-reducing and thioester-hydrolysing), EC 1.3.1.10, 2.3.1.85
   H(+) + trans-Dec-2-enoyl-[acp] + NADPH <=> decanoyl-[acyl-carrier protein] + NADP(+)  (intracellular)
   Genes: BPSL2204 or BPSS0721

33. Octanoyl-[acyl-carrier protein]:malonyl-CoA C-acyltransferase(decarboxylating, oxoacyl- and enoyl-reducing and thioester-hydrolysing), EC 1.3.1.10, 2.3.1.85
   H(+) + trans-Oct-2-enoyl-[acp] + NADPH <=> NADP(+) + octanoyl-[acyl-carrier protein]  (intracellular)
   Genes: BPSL2204 or BPSS0721

34. Hexanoyl-[acyl-carrier protein]:oxoacyl- and enoyl-reducing and thioester-hydrolysing), EC 1.3.1.10, 2.3.1.85
   H(+) + trans-Hex-2-enoyl-[acp] + NADPH <=> Hexanoyl-[acp] + NADP(+)  (intracellular)
   Genes: BPSL2204 or BPSS0721

35. hexanoyl-[acyl-carrier protein]:malonyl-[acyl-carrier-protein] C-acyltransferase (decarboxylating), EC 2.3.1.179, 2.3.1.180, 2.3.1.41, 2.3.1.85, 2.3.1.86
   CO(2) + 3-Oxooctanoyl-[acp] + holo-[acyl-carrier protein] <=> carboxyacetyl-[acyl-carrier protein] + Hexanoyl-[acp]  (intracellular)
   Genes: BPSL2438

36. Hexanoyl-[acyl-carrier protein]:malonyl-CoA C-acyltransferase(decarboxylating, oxoacyl- and enoyl-reducing), EC 1.3.1.9, 2.3.1.86
   H(+) + NADH(2-) + trans-Hex-2-enoyl-[acp] <=> Hexanoyl-[acp] + NAD(+)  (intracellular)
   Genes: BPSL2204 or BPSS0721

37. Tetradecanoyl-[acyl-carrier protein]:malonyl-CoA C-acyltransferase(decarboxylating, oxoacyl- and enoyl-reducing), EC 1.3.1.9, 2.3.1.86
   H(+) + NADH(2-) + trans-Tetradec-2-enoyl-[acp] <=> myristoyl-[acyl-carrier protein] + NAD(+)  (intracellular)
   Genes: BPSL2204 or BPSS0721

38. Octanoyl-[acyl-carrier protein]:malonyl-CoA C-acyltransferase(decarboxylating, oxoacyl- and enoyl-reducing), EC 1.3.1.9, 2.3.1.86
   H(+) + NADH(2-) + trans-Oct-2-enoyl-[acp] <=> NAD(+) + octanoyl-[acyl-carrier protein]  (intracellular)
   Genes: BPSL2204 or BPSS0721

39. Butyryl-[acyl-carrier protein]:malonyl-CoA C-acyltransferase(decarboxylating, oxoacyl- and enoyl-reducing), EC 1.3.1.9, 2.3.1.86
   H(+) + NADH(2-) + But-2-enoyl-[acyl-carrier protein] <=> Butyryl-[acp] + NAD(+)  (intracellular)
   Genes: BPSL2204 or BPSS0721

40. butyryl-[acyl-carrier protein]:malonyl-[acyl-carrier-protein] C-acyltransferase (decarboxylating), EC 2.3.1.179, 2.3.1.180, 2.3.1.41, 2.3.1.85, 2.3.1.86
   CO(2) + 3-Oxohexanoyl-[acp] + holo-[acyl-carrier protein] <=> carboxyacetyl-[acyl-carrier protein] + Butyryl-[acp]  (intracellular)
   Genes: BPSL2438

41. Butyryl-[acyl-carrier protein]:malonyl-CoA C-acyltransferase(decarboxylating, oxoacyl- and enoyl-reducing and thioester-hydrolysing), EC 1.3.1.10
   H(+) + But-2-enoyl-[acyl-carrier protein] + NADPH <=> Butyryl-[acp] + NADP(+)  (intracellular)
   Genes: BPSL2204 or BPSS0721

42. Octanoyl-[acyl-carrier protein]:malonyl-[acyl-carrier-protein] C-acyltransferase (decarboxylating), EC 2.3.1.179, 2.3.1.180, 2.3.1.41, 2.3.1.85, 2.3.1.86
   CO(2) + 3-Oxodecanoyl-[acp] + holo-[acyl-carrier protein] <=> carboxyacetyl-[acyl-carrier protein] + octanoyl-[acyl-carrier protein]  (intracellular)
   Genes: BPSL2438

43. Malonyl-CoA:[acyl-carrier-protein] S-malonyltransferase, EC 2.3.1.0, 2.3.1.39, 2.3.1.85, 2.3.1.86
   CoA + carboxyacetyl-[acyl-carrier protein] <=> malonyl-CoA(5-) + holo-[acyl-carrier protein]  (intracellular)
   Genes: BPSL1335 or BPSL2441 or BPSS0300

44. Acetyl-CoA:carbon-dioxide ligase (ADP-forming), EC 6.4.1.2
   H(+) + malonyl-CoA(5-) + ADP + phosphate <=> acetyl-CoA(4-) + ATP + bicarbonate  (intracellular)
   Genes: BPSL2241 or BPSL2983 or BPSL2984 or BPSS0196 or BPSS1696

45. Palmitate:CoA ligase (AMP-forming), EC 6.2.1.12, 6.2.1.3
   diphosphate(3-) + AMP + palmitoyl-CoA <=> palmitate + CoA + ATP  (intracellular)
   Genes: BPSL1734 or BPSL1883 or BPSL3037 or MetaCyc_GJNI_3834_MONOMER or MetaCyc_GJNI_5619_MONOMER or MetaCyc_GJNI_1923_MONOMER or MetaCyc_GJNI_3485_MONOMER